modelSCE_Inulinase (edkerk/pcSecYeastSpecies): Transport (part 14 of 40)
Organism: Saccharomyces cerevisiae S288C
9745 reactions and 290 genes.
The model file names no subsystems; reactions are grouped by the subsystem or pathway that their identifiers have in BiGG, VMH, KEGG or MetaCyc, so a group may be only a fragment of its pathway.

3442. r_0749_2_complex_formation
   YBR036C_folding [endoplasmic reticulum membrane] + YPL057C_folding [Golgi membrane] -> r_0749_2_complex [cytoplasm]

3443. r_0750_1_complex_formation
   YBR036C_folding [endoplasmic reticulum membrane] + YBR161W_folding [vacuolar membrane] -> r_0750_1_complex [cytoplasm]

3444. r_0750_2_complex_formation
   YBR036C_folding [endoplasmic reticulum membrane] + YPL057C_folding [Golgi membrane] -> r_0750_2_complex [cytoplasm]

3445. r_0751_1_complex_formation
   YBR036C_folding [endoplasmic reticulum membrane] + YBR161W_folding [vacuolar membrane] -> r_0751_1_complex [cytoplasm]

3446. r_0751_2_complex_formation
   YBR036C_folding [endoplasmic reticulum membrane] + YPL057C_folding [Golgi membrane] -> r_0751_2_complex [cytoplasm]

3447. r_0752_1_complex_formation
   YBR036C_folding [endoplasmic reticulum membrane] + YBR161W_folding [vacuolar membrane] -> r_0752_1_complex [cytoplasm]

3448. r_0752_2_complex_formation
   YBR036C_folding [endoplasmic reticulum membrane] + YPL057C_folding [Golgi membrane] -> r_0752_2_complex [cytoplasm]

3449. r_0753_1_complex_formation
   YBR036C_folding [endoplasmic reticulum membrane] + YBR161W_folding [vacuolar membrane] -> r_0753_1_complex [cytoplasm]

3450. r_0753_2_complex_formation
   YBR036C_folding [endoplasmic reticulum membrane] + YPL057C_folding [Golgi membrane] -> r_0753_2_complex [cytoplasm]

3451. r_0754_1_complex_formation
   YBR036C_folding [endoplasmic reticulum membrane] + YBR161W_folding [vacuolar membrane] -> r_0754_1_complex [cytoplasm]

3452. r_0754_2_complex_formation
   YBR036C_folding [endoplasmic reticulum membrane] + YPL057C_folding [Golgi membrane] -> r_0754_2_complex [cytoplasm]

3453. r_0755_1_complex_formation
   YBR036C_folding [endoplasmic reticulum membrane] + YBR161W_folding [vacuolar membrane] -> r_0755_1_complex [cytoplasm]

3454. r_0755_2_complex_formation
   YBR036C_folding [endoplasmic reticulum membrane] + YPL057C_folding [Golgi membrane] -> r_0755_2_complex [cytoplasm]

3455. r_0756_1_complex_formation
   YBR036C_folding [endoplasmic reticulum membrane] + YBR161W_folding [vacuolar membrane] -> r_0756_1_complex [cytoplasm]

3456. r_0756_2_complex_formation
   YBR036C_folding [endoplasmic reticulum membrane] + YPL057C_folding [Golgi membrane] -> r_0756_2_complex [cytoplasm]

3457. YBR038W_Post_translation_PSTA_sec_BIP_NEFS_complex
   24 H2O [cytoplasm] + 24 ATP [cytoplasm] + YBR038W_translocate_3 [cytoplasm] -> 24 H+ [cytoplasm] + 24 phosphate [cytoplasm] + 24 ADP [cytoplasm] + YBR038W [endoplasmic reticulum]

3458. YBR038W_M9_Survaliancecplx formation of misfoled protein_Yos9p_Hrd1p_Hrd3p
   8 Ubiquitin_for_Transfer [cytoplasm] + YBR038W_M9_misf_G5 [endoplasmic reticulum] -> 8 Ubiquitin [cytoplasm] + YBR038W_M9_misf_G6 [cytoplasm]

3459. YBR038W M9 ERAD sec Dsk2p Rad23p Png1p Uba1p complex
   YBR038W_M9_misf_G6 [cytoplasm] -> 6 N-acetyl-alpha-D-glucosamine 1-phosphate [cytoplasm] + 21 D-mannose [endoplasmic reticulum] + YBR038W_misfolding [cytoplasm]

3460. YBR038W_M8_COPII_common_ERGLA_Sec12p_Sar1p_Sec23p_Sec24p_Erv29p COPII formation
   YBR038W_M8_COP_coated [endoplasmic reticulum] -> YBR038W_M8_COP_coated [cytoplasm]

3461. YBR038W_M8_COPII_common_ERGLA_Ypt1p_Uso1p_bug1p_Bet3p_Bet5p_Trs20p_Trs23p_Trs31p_Trs33p COPII fusion
   H2O [cytoplasm] + GTP [cytoplasm] + YBR038W_M8_COP_coated [cytoplasm] -> H+ [cytoplasm] + phosphate [cytoplasm] + GDP [cytoplasm] + YBR038W_M8 [Golgi]

3462. YBR038W M8 GNG G4 mature LDSV Arf1p Sec3p Sec5p Sec6p Sec8p Sec10p Sec15p Exo70p Exo84p Sec4p Chc1p Clc1p
   H2O [cytoplasm] + GTP [cytoplasm] + YBR038W_M8_GNG_G4_mature [Golgi] -> H+ [cytoplasm] + phosphate [cytoplasm] + GDP [cytoplasm] + YBR038W_folding [cell envelope]

3463. r_0272_2_complex_formation
   YBR038W_folding [cell envelope] -> r_0272_2_complex [cytoplasm]

3464. Importing YBR039W into m
   YBR039W_peptide [cytoplasm] -> YBR039W_peptide [mitochondrion]

3465. export YBR039W subunit from m
   YBR039W_subunit [mitochondrion] -> YBR039W_subunit [cytoplasm]

3466. YBR041W Signal peptidase
   H2O [cytoplasm] + YBR041W_translocate_3 [cytoplasm] -> YBR041W [endoplasmic reticulum] + YBR041W_sp [endoplasmic reticulum]

3467. YBR041W_export sp to cytosol
   YBR041W_sp [endoplasmic reticulum] -> YBR041W_sp [cytoplasm]

3468. YBR041W_M9_Survaliancecplx formation of misfoled protein_Yos9p_Hrd1p_Hrd3p
   8 Ubiquitin_for_Transfer [cytoplasm] + YBR041W_M9_misf_G5 [endoplasmic reticulum] -> 8 Ubiquitin [cytoplasm] + YBR041W_M9_misf_G6 [cytoplasm]

3469. YBR041W M9 ERAD sec Dsk2p Rad23p Png1p Uba1p complex
   YBR041W_M9_misf_G6 [cytoplasm] -> 8 N-acetyl-alpha-D-glucosamine 1-phosphate [cytoplasm] + 28 D-mannose [endoplasmic reticulum] + YBR041W_misfolding [cytoplasm]

3470. YBR041W_M8_COPII_common_ERGLA_Sec12p_Sar1p_Sec23p_Sec24p_Erv29p COPII formation
   YBR041W_M8_COP_coated [endoplasmic reticulum] -> YBR041W_M8_COP_coated [cytoplasm]

3471. YBR041W_M8_COPII_common_ERGLA_Ypt1p_Uso1p_bug1p_Bet3p_Bet5p_Trs20p_Trs23p_Trs31p_Trs33p COPII fusion
   H2O [cytoplasm] + GTP [cytoplasm] + YBR041W_M8_COP_coated [cytoplasm] -> H+ [cytoplasm] + phosphate [cytoplasm] + GDP [cytoplasm] + YBR041W_M8 [Golgi]

3472. YBR041W M8 GNG G4 mature LDSV Arf1p Sec3p Sec5p Sec6p Sec8p Sec10p Sec15p Exo70p Exo84p Sec4p Chc1p Clc1p
   H2O [cytoplasm] + GTP [cytoplasm] + YBR041W_M8_GNG_G4_mature [Golgi] -> H+ [cytoplasm] + phosphate [cytoplasm] + GDP [cytoplasm] + YBR041W_folding [cell envelope]

3473. r_2213_fwd_complex_formation
   YBR041W_folding [cell envelope] -> r_2213_fwd_complex [cytoplasm]

3474. r_2213_rvs_complex_formation
   YBR041W_folding [cell envelope] -> r_2213_rvs_complex [cytoplasm]

3475. r_2214_fwd_complex_formation
   YBR041W_folding [cell envelope] -> r_2214_fwd_complex [cytoplasm]

3476. r_2214_rvs_complex_formation
   YBR041W_folding [cell envelope] -> r_2214_rvs_complex [cytoplasm]

3477. r_2215_fwd_complex_formation
   YBR041W_folding [cell envelope] -> r_2215_fwd_complex [cytoplasm]

3478. r_2215_rvs_complex_formation
   YBR041W_folding [cell envelope] -> r_2215_rvs_complex [cytoplasm]

3479. r_2216_fwd_complex_formation
   YBR041W_folding [cell envelope] -> r_2216_fwd_complex [cytoplasm]

3480. r_2216_rvs_complex_formation
   YBR041W_folding [cell envelope] -> r_2216_rvs_complex [cytoplasm]

3481. r_2217_fwd_complex_formation
   YBR041W_folding [cell envelope] -> r_2217_fwd_complex [cytoplasm]

3482. r_2217_rvs_complex_formation
   YBR041W_folding [cell envelope] -> r_2217_rvs_complex [cytoplasm]

3483. r_2218_fwd_complex_formation
   YBR041W_folding [cell envelope] -> r_2218_fwd_complex [cytoplasm]

3484. r_2218_rvs_complex_formation
   YBR041W_folding [cell envelope] -> r_2218_rvs_complex [cytoplasm]

3485. Importing YBR042C into lp
   YBR042C_peptide [cytoplasm] -> YBR042C_peptide [lipid particle]

3486. export YBR042C subunit from lp
   YBR042C_subunit [lipid particle] -> YBR042C_subunit [cytoplasm]

3487. Importing YBR046C into n
   YBR046C_peptide [cytoplasm] -> YBR046C_peptide [nucleus]

3488. export YBR046C subunit from n
   YBR046C_subunit [nucleus] -> YBR046C_subunit [cytoplasm]

3489. YBR058C_A_Post_translation_PSTA_sec_BIP_NEFS_complex
   2 H2O [cytoplasm] + 2 ATP [cytoplasm] + YBR058C_A_translocate_3 [cytoplasm] -> 2 H+ [cytoplasm] + 2 phosphate [cytoplasm] + 2 ADP [cytoplasm] + YBR058C_A [endoplasmic reticulum]

3490. YBR058C_A_ERADM_sec_Sbh1p_Sss1p_Ssh1p_Cdc48p_Ubx2p_Ufd1p_Npl4p_complex
   8 Ubiquitin_for_Transfer [cytoplasm] + YBR058C_A_misf_G5 [endoplasmic reticulum] -> 8 Ubiquitin [cytoplasm] + YBR058C_A_misf_G6 [cytoplasm]

3491. YBR058C_A_COPII_common_ERGLA_Sec12p_Sar1p_Sec23p_Sec24p_Erv29p COPII formation
   YBR058C_A_COP_coated [endoplasmic reticulum] -> YBR058C_A_COP_coated [cytoplasm]

3492. YBR058C_A_COPII_common_ERGLA_Ypt1p_Uso1p_bug1p_Bet3p_Bet5p_Trs20p_Trs23p_Trs31p_Trs33p COPII fusion
   H2O [cytoplasm] + GTP [cytoplasm] + YBR058C_A_COP_coated [cytoplasm] -> H+ [cytoplasm] + phosphate [cytoplasm] + GDP [cytoplasm] + YBR058C_A [Golgi]

3493. YBR058C A mature GLER COPI formation Arf1p Gea1p Gea2p Rer1p Erd2p Cop1p Sec26p Sec27p Sec21p Ret2p Sec28p Ret3p
   2 H2O [cytoplasm] + 2 GTP [cytoplasm] + YBR058C_A_mature [Golgi] -> 2 H+ [cytoplasm] + 2 phosphate [cytoplasm] + 2 GDP [cytoplasm] + YBR058C_A_mature_COPI_G1 [cytoplasm]

3494. YBR058C A mature GLER COPI uncoating and fission Rer1p Ret2p Cop1p Sec27p Sec21p Bet1p
   YBR058C_A_mature_COPI_G1 [cytoplasm] -> YBR058C_A_mature [endoplasmic reticulum]

3495. YBR058C_A_mature_GLER3_final demand
   YBR058C_A_mature [endoplasmic reticulum] -> YBR058C_A_folding [endoplasmic reticulum membrane]

3496. r_0993_1_complex_formation
   YBR058C_A_folding [endoplasmic reticulum membrane] + YDR062W_folding [endoplasmic reticulum membrane] + YMR296C_folding [endoplasmic reticulum membrane] -> r_0993_1_complex [cytoplasm]

3497. YBR068C_Post_translation_PSTA_sec_BIP_NEFS_complex
   15 H2O [cytoplasm] + 15 ATP [cytoplasm] + YBR068C_translocate_3 [cytoplasm] -> 15 H+ [cytoplasm] + 15 phosphate [cytoplasm] + 15 ADP [cytoplasm] + YBR068C [endoplasmic reticulum]

3498. YBR068C_Survaliancecplx formation of misfoled protein_Yos9p_Hrd1p_Hrd3p
   8 Ubiquitin_for_Transfer [cytoplasm] + YBR068C_misf_G5 [endoplasmic reticulum] -> 8 Ubiquitin [cytoplasm] + YBR068C_misf_G6 [cytoplasm]

3499. YBR068C_COPII_common_ERGLA_Sec12p_Sar1p_Sec23p_Sec24p_Erv29p COPII formation
   YBR068C_COP_coated [endoplasmic reticulum] -> YBR068C_COP_coated [cytoplasm]

3500. YBR068C_COPII_common_ERGLA_Ypt1p_Uso1p_bug1p_Bet3p_Bet5p_Trs20p_Trs23p_Trs31p_Trs33p COPII fusion
   H2O [cytoplasm] + GTP [cytoplasm] + YBR068C_COP_coated [cytoplasm] -> H+ [cytoplasm] + phosphate [cytoplasm] + GDP [cytoplasm] + YBR068C [Golgi]

3501. YBR068C mature LDSV Arf1p Sec3p Sec5p Sec6p Sec8p Sec10p Sec15p Exo70p Exo84p Sec4p Chc1p Clc1p
   H2O [cytoplasm] + GTP [cytoplasm] + YBR068C_mature [Golgi] -> H+ [cytoplasm] + phosphate [cytoplasm] + GDP [cytoplasm] + YBR068C_folding [cell envelope]

3502. r_1183_1_fwd_complex_formation
   YBR068C_folding [cell envelope] -> r_1183_1_fwd_complex [cytoplasm]

3503. r_1183_1_rvs_complex_formation
   YBR068C_folding [cell envelope] -> r_1183_1_rvs_complex [cytoplasm]

3504. r_1192_1_fwd_complex_formation
   YBR068C_folding [cell envelope] -> r_1192_1_fwd_complex [cytoplasm]

3505. r_1192_1_rvs_complex_formation
   YBR068C_folding [cell envelope] -> r_1192_1_rvs_complex [cytoplasm]

3506. r_1205_1_fwd_complex_formation
   YBR068C_folding [cell envelope] -> r_1205_1_fwd_complex [cytoplasm]

3507. r_1205_1_rvs_complex_formation
   YBR068C_folding [cell envelope] -> r_1205_1_rvs_complex [cytoplasm]

3508. r_1211_1_fwd_complex_formation
   YBR068C_folding [cell envelope] -> r_1211_1_fwd_complex [cytoplasm]

3509. r_1211_1_rvs_complex_formation
   YBR068C_folding [cell envelope] -> r_1211_1_rvs_complex [cytoplasm]

3510. r_1214_1_fwd_complex_formation
   YBR068C_folding [cell envelope] -> r_1214_1_fwd_complex [cytoplasm]

3511. r_1214_1_rvs_complex_formation
   YBR068C_folding [cell envelope] -> r_1214_1_rvs_complex [cytoplasm]

3512. r_1215_1_fwd_complex_formation
   YBR068C_folding [cell envelope] -> r_1215_1_fwd_complex [cytoplasm]

3513. r_1215_1_rvs_complex_formation
   YBR068C_folding [cell envelope] -> r_1215_1_rvs_complex [cytoplasm]

3514. r_1219_1_fwd_complex_formation
   YBR068C_folding [cell envelope] -> r_1219_1_fwd_complex [cytoplasm]

3515. r_1219_1_rvs_complex_formation
   YBR068C_folding [cell envelope] -> r_1219_1_rvs_complex [cytoplasm]

3516. r_1223_1_fwd_complex_formation
   YBR068C_folding [cell envelope] -> r_1223_1_fwd_complex [cytoplasm]

3517. r_1223_1_rvs_complex_formation
   YBR068C_folding [cell envelope] -> r_1223_1_rvs_complex [cytoplasm]

3518. r_1224_1_fwd_complex_formation
   YBR068C_folding [cell envelope] -> r_1224_1_fwd_complex [cytoplasm]

3519. r_1224_1_rvs_complex_formation
   YBR068C_folding [cell envelope] -> r_1224_1_rvs_complex [cytoplasm]

3520. YBR069C_Post_translation_PSTA_sec_BIP_NEFS_complex
   16 H2O [cytoplasm] + 16 ATP [cytoplasm] + YBR069C_translocate_3 [cytoplasm] -> 16 H+ [cytoplasm] + 16 phosphate [cytoplasm] + 16 ADP [cytoplasm] + YBR069C [endoplasmic reticulum]

3521. YBR069C_Survaliancecplx formation of misfoled protein_Yos9p_Hrd1p_Hrd3p
   8 Ubiquitin_for_Transfer [cytoplasm] + YBR069C_misf_G5 [endoplasmic reticulum] -> 8 Ubiquitin [cytoplasm] + YBR069C_misf_G6 [cytoplasm]

3522. YBR069C_COPII_common_ERGLA_Sec12p_Sar1p_Sec23p_Sec24p_Erv29p COPII formation
   YBR069C_COP_coated [endoplasmic reticulum] -> YBR069C_COP_coated [cytoplasm]

3523. YBR069C_COPII_common_ERGLA_Ypt1p_Uso1p_bug1p_Bet3p_Bet5p_Trs20p_Trs23p_Trs31p_Trs33p COPII fusion
   H2O [cytoplasm] + GTP [cytoplasm] + YBR069C_COP_coated [cytoplasm] -> H+ [cytoplasm] + phosphate [cytoplasm] + GDP [cytoplasm] + YBR069C [Golgi]

3524. YBR069C mature LDSV Arf1p Sec3p Sec5p Sec6p Sec8p Sec10p Sec15p Exo70p Exo84p Sec4p Chc1p Clc1p
   H2O [cytoplasm] + GTP [cytoplasm] + YBR069C_mature [Golgi] -> H+ [cytoplasm] + phosphate [cytoplasm] + GDP [cytoplasm] + YBR069C_folding [cell envelope]

3525. r_1192_2_fwd_complex_formation
   YBR069C_folding [cell envelope] -> r_1192_2_fwd_complex [cytoplasm]

3526. r_1192_2_rvs_complex_formation
   YBR069C_folding [cell envelope] -> r_1192_2_rvs_complex [cytoplasm]

3527. r_1201_1_fwd_complex_formation
   YBR069C_folding [cell envelope] -> r_1201_1_fwd_complex [cytoplasm]

3528. r_1201_1_rvs_complex_formation
   YBR069C_folding [cell envelope] -> r_1201_1_rvs_complex [cytoplasm]

3529. r_1205_2_fwd_complex_formation
   YBR069C_folding [cell envelope] -> r_1205_2_fwd_complex [cytoplasm]

3530. r_1205_2_rvs_complex_formation
   YBR069C_folding [cell envelope] -> r_1205_2_rvs_complex [cytoplasm]

3531. r_1211_2_fwd_complex_formation
   YBR069C_folding [cell envelope] -> r_1211_2_fwd_complex [cytoplasm]

3532. r_1211_2_rvs_complex_formation
   YBR069C_folding [cell envelope] -> r_1211_2_rvs_complex [cytoplasm]

3533. r_1218_1_fwd_complex_formation
   YBR069C_folding [cell envelope] -> r_1218_1_fwd_complex [cytoplasm]

3534. r_1218_1_rvs_complex_formation
   YBR069C_folding [cell envelope] -> r_1218_1_rvs_complex [cytoplasm]

3535. r_1219_2_fwd_complex_formation
   YBR069C_folding [cell envelope] -> r_1219_2_fwd_complex [cytoplasm]

3536. r_1219_2_rvs_complex_formation
   YBR069C_folding [cell envelope] -> r_1219_2_rvs_complex [cytoplasm]

3537. r_1223_2_fwd_complex_formation
   YBR069C_folding [cell envelope] -> r_1223_2_fwd_complex [cytoplasm]

3538. r_1223_2_rvs_complex_formation
   YBR069C_folding [cell envelope] -> r_1223_2_rvs_complex [cytoplasm]

3539. r_1224_2_fwd_complex_formation
   YBR069C_folding [cell envelope] -> r_1224_2_fwd_complex [cytoplasm]

3540. r_1224_2_rvs_complex_formation
   YBR069C_folding [cell envelope] -> r_1224_2_rvs_complex [cytoplasm]

3541. YBR070C Signal peptidase
   H2O [cytoplasm] + YBR070C_translocate_3 [cytoplasm] -> YBR070C [endoplasmic reticulum] + YBR070C_sp [endoplasmic reticulum]

3542. YBR070C_export sp to cytosol
   YBR070C_sp [endoplasmic reticulum] -> YBR070C_sp [cytoplasm]

3543. YBR070C_ERADM_sec_Sbh1p_Sss1p_Ssh1p_Cdc48p_Ubx2p_Ufd1p_Npl4p_complex
   8 Ubiquitin_for_Transfer [cytoplasm] + YBR070C_misf_G5 [endoplasmic reticulum] -> 8 Ubiquitin [cytoplasm] + YBR070C_misf_G6 [cytoplasm]

3544. YBR070C_COPII_common_ERGLA_Sec12p_Sar1p_Sec23p_Sec24p_Erv29p COPII formation
   YBR070C_COP_coated [endoplasmic reticulum] -> YBR070C_COP_coated [cytoplasm]

3545. YBR070C_COPII_common_ERGLA_Ypt1p_Uso1p_bug1p_Bet3p_Bet5p_Trs20p_Trs23p_Trs31p_Trs33p COPII fusion
   H2O [cytoplasm] + GTP [cytoplasm] + YBR070C_COP_coated [cytoplasm] -> H+ [cytoplasm] + phosphate [cytoplasm] + GDP [cytoplasm] + YBR070C [Golgi]

3546. YBR070C mature GLER COPI formation Arf1p Gea1p Gea2p Rer1p Erd2p Cop1p Sec26p Sec27p Sec21p Ret2p Sec28p Ret3p
   2 H2O [cytoplasm] + 2 GTP [cytoplasm] + YBR070C_mature [Golgi] -> 2 H+ [cytoplasm] + 2 phosphate [cytoplasm] + 2 GDP [cytoplasm] + YBR070C_mature_COPI_G1 [cytoplasm]

3547. YBR070C mature GLER COPI uncoating and fission Rer1p Ret2p Cop1p Sec27p Sec21p Bet1p
   YBR070C_mature_COPI_G1 [cytoplasm] -> YBR070C_mature [endoplasmic reticulum]

3548. YBR070C_mature_GLER3_final demand
   YBR070C_mature [endoplasmic reticulum] -> YBR070C_folding [endoplasmic reticulum membrane]

3549. r_4159_fwd_complex_formation
   YGL047W_folding [endoplasmic reticulum] + YBR070C_folding [endoplasmic reticulum membrane] -> r_4159_fwd_complex [cytoplasm]

3550. r_4159_rvs_complex_formation
   YGL047W_folding [endoplasmic reticulum] + YBR070C_folding [endoplasmic reticulum membrane] -> r_4159_rvs_complex [cytoplasm]

3551. r_4674_complex_formation
   YGL047W_folding [endoplasmic reticulum] + YBR070C_folding [endoplasmic reticulum membrane] -> r_4674_complex [cytoplasm]

3552. Importing YBR084W into m
   YBR084W_peptide [cytoplasm] -> YBR084W_peptide [mitochondrion]

3553. export YBR084W subunit from m
   YBR084W_subunit [mitochondrion] -> YBR084W_subunit [cytoplasm]

3554. Importing YBR085W into m
   YBR085W_peptide [cytoplasm] -> YBR085W_peptide [mitochondrion]

3555. export YBR085W subunit from m
   YBR085W_subunit [mitochondrion] -> YBR085W_subunit [cytoplasm]

3556. YBR092C Signal peptidase
   H2O [cytoplasm] + YBR092C_translocate_3 [cytoplasm] -> YBR092C [endoplasmic reticulum] + YBR092C_sp [endoplasmic reticulum]

3557. YBR092C_export sp to cytosol
   YBR092C_sp [endoplasmic reticulum] -> YBR092C_sp [cytoplasm]

3558. YBR092C_M9_Survaliancecplx formation of misfoled protein_Yos9p_Hrd1p_Hrd3p
   8 Ubiquitin_for_Transfer [cytoplasm] + YBR092C_M9_misf_G5 [endoplasmic reticulum] -> 8 Ubiquitin [cytoplasm] + YBR092C_M9_misf_G6 [cytoplasm]

3559. YBR092C M9 ERAD sec Dsk2p Rad23p Png1p Uba1p complex
   YBR092C_M9_misf_G6 [cytoplasm] -> 24 N-acetyl-alpha-D-glucosamine 1-phosphate [cytoplasm] + 84 D-mannose [endoplasmic reticulum] + YBR092C_misfolding [cytoplasm]

3560. YBR092C_M8_COPII_common_ERGLA_Sec12p_Sar1p_Sec23p_Sec24p_Erv29p COPII formation
   YBR092C_M8_COP_coated [endoplasmic reticulum] -> YBR092C_M8_COP_coated [cytoplasm]

3561. YBR092C_M8_COPII_common_ERGLA_Ypt1p_Uso1p_bug1p_Bet3p_Bet5p_Trs20p_Trs23p_Trs31p_Trs33p COPII fusion
   H2O [cytoplasm] + GTP [cytoplasm] + YBR092C_M8_COP_coated [cytoplasm] -> H+ [cytoplasm] + phosphate [cytoplasm] + GDP [cytoplasm] + YBR092C_M8 [Golgi]

3562. YBR092C M8 GNG G4 mature GLER COPI formation Arf1p Gea1p Gea2p Rer1p Erd2p Cop1p Sec26p Sec27p Sec21p Ret2p Sec28p Ret3p
   2 H2O [cytoplasm] + 2 GTP [cytoplasm] + YBR092C_M8_GNG_G4_mature [Golgi] -> 2 H+ [cytoplasm] + 2 phosphate [cytoplasm] + 2 GDP [cytoplasm] + YBR092C_M8_GNG_G4_mature_COPI_G1 [cytoplasm]

3563. YBR092C M8 GNG G4 mature GLER COPI uncoating and fission Rer1p Ret2p Cop1p Sec27p Sec21p Bet1p
   YBR092C_M8_GNG_G4_mature_COPI_G1 [cytoplasm] -> YBR092C_mature [endoplasmic reticulum]

3564. YBR093C Signal peptidase
   H2O [cytoplasm] + YBR093C_translocate_3 [cytoplasm] -> YBR093C [endoplasmic reticulum] + YBR093C_sp [endoplasmic reticulum]

3565. YBR093C_export sp to cytosol
   YBR093C_sp [endoplasmic reticulum] -> YBR093C_sp [cytoplasm]

3566. YBR093C_M9_Survaliancecplx formation of misfoled protein_Yos9p_Hrd1p_Hrd3p
   8 Ubiquitin_for_Transfer [cytoplasm] + YBR093C_M9_misf_G5 [endoplasmic reticulum] -> 8 Ubiquitin [cytoplasm] + YBR093C_M9_misf_G6 [cytoplasm]

3567. YBR093C M9 ERAD sec Dsk2p Rad23p Png1p Uba1p complex
   YBR093C_M9_misf_G6 [cytoplasm] -> 24 N-acetyl-alpha-D-glucosamine 1-phosphate [cytoplasm] + 84 D-mannose [endoplasmic reticulum] + YBR093C_misfolding [cytoplasm]

3568. YBR093C_M8_COPII_common_ERGLA_Sec12p_Sar1p_Sec23p_Sec24p_Erv29p COPII formation
   YBR093C_M8_COP_coated [endoplasmic reticulum] -> YBR093C_M8_COP_coated [cytoplasm]

3569. YBR093C_M8_COPII_common_ERGLA_Ypt1p_Uso1p_bug1p_Bet3p_Bet5p_Trs20p_Trs23p_Trs31p_Trs33p COPII fusion
   H2O [cytoplasm] + GTP [cytoplasm] + YBR093C_M8_COP_coated [cytoplasm] -> H+ [cytoplasm] + phosphate [cytoplasm] + GDP [cytoplasm] + YBR093C_M8 [Golgi]

3570. YBR093C M8 GNG G4 mature HDSVI Arf1p Pep12p Swa2p Chc1p Clc1p Apl4p Apl2p Apm1p Aps1p
   H2O [cytoplasm] + GTP [cytoplasm] + YBR093C_M8_GNG_G4_mature [Golgi] -> H+ [cytoplasm] + phosphate [cytoplasm] + GDP [cytoplasm] + YBR093C_M8_GNG_G4_mature [cell envelope]

3571. YBR093C M8 GNG G4 mature HDSVII Vps1p Chc1p Clc1p
   H2O [cytoplasm] + GTP [cytoplasm] + YBR093C_M8_GNG_G4_mature [cell envelope] -> H+ [cytoplasm] + phosphate [cytoplasm] + GDP [cytoplasm] + YBR093C_folding [extracellular]

3572. r_0116_1_complex_formation
   YBR093C_folding [extracellular] -> r_0116_1_complex [cytoplasm]

3573. YBR097W_Post_translation_PSTA_sec_BIP_NEFS_complex
   36 H2O [cytoplasm] + 36 ATP [cytoplasm] + YBR097W_translocate_3 [cytoplasm] -> 36 H+ [cytoplasm] + 36 phosphate [cytoplasm] + 36 ADP [cytoplasm] + YBR097W [endoplasmic reticulum]

3574. YBR097W_Survaliancecplx formation of misfoled protein_Yos9p_Hrd1p_Hrd3p
   8 Ubiquitin_for_Transfer [cytoplasm] + YBR097W_misf_G5 [endoplasmic reticulum] -> 8 Ubiquitin [cytoplasm] + YBR097W_misf_G6 [cytoplasm]

3575. YBR097W_COPII_common_ERGLA_Sec12p_Sar1p_Sec23p_Sec24p_Erv29p COPII formation
   YBR097W_COP_coated [endoplasmic reticulum] -> YBR097W_COP_coated [cytoplasm]

3576. YBR097W_COPII_common_ERGLA_Ypt1p_Uso1p_bug1p_Bet3p_Bet5p_Trs20p_Trs23p_Trs31p_Trs33p COPII fusion
   H2O [cytoplasm] + GTP [cytoplasm] + YBR097W_COP_coated [cytoplasm] -> H+ [cytoplasm] + phosphate [cytoplasm] + GDP [cytoplasm] + YBR097W [Golgi]

3577. YBR110W Signal peptidase
   H2O [cytoplasm] + YBR110W_translocate_3 [cytoplasm] -> YBR110W [endoplasmic reticulum] + YBR110W_sp [endoplasmic reticulum]

3578. YBR110W_export sp to cytosol
   YBR110W_sp [endoplasmic reticulum] -> YBR110W_sp [cytoplasm]

3579. YBR110W M9 ERADM sec Sbh1p Sss1p Ssh1p Cdc48p Ubx2p Ufd1p Npl4p complex
   8 Ubiquitin_for_Transfer [cytoplasm] + YBR110W_M9_misf_G5 [endoplasmic reticulum] -> 8 Ubiquitin [cytoplasm] + YBR110W_M9_misf_G6 [cytoplasm]

3580. YBR110W M9 ERAD sec Dsk2p Rad23p Png1p Uba1p complex
   YBR110W_M9_misf_G6 [cytoplasm] -> 6 N-acetyl-alpha-D-glucosamine 1-phosphate [cytoplasm] + 21 D-mannose [endoplasmic reticulum] + YBR110W_misfolding [cytoplasm]

3581. YBR110W_M8_COPII_common_ERGLA_Sec12p_Sar1p_Sec23p_Sec24p_Erv29p COPII formation
   YBR110W_M8_COP_coated [endoplasmic reticulum] -> YBR110W_M8_COP_coated [cytoplasm]

3582. YBR110W_M8_COPII_common_ERGLA_Ypt1p_Uso1p_bug1p_Bet3p_Bet5p_Trs20p_Trs23p_Trs31p_Trs33p COPII fusion
   H2O [cytoplasm] + GTP [cytoplasm] + YBR110W_M8_COP_coated [cytoplasm] -> H+ [cytoplasm] + phosphate [cytoplasm] + GDP [cytoplasm] + YBR110W_M8 [Golgi]

3583. YBR110W M8 GNG G4 mature GLER COPI formation Arf1p Gea1p Gea2p Rer1p Erd2p Cop1p Sec26p Sec27p Sec21p Ret2p Sec28p Ret3p
   2 H2O [cytoplasm] + 2 GTP [cytoplasm] + YBR110W_M8_GNG_G4_mature [Golgi] -> 2 H+ [cytoplasm] + 2 phosphate [cytoplasm] + 2 GDP [cytoplasm] + YBR110W_M8_GNG_G4_mature_COPI_G1 [cytoplasm]

3584. YBR110W M8 GNG G4 mature GLER COPI uncoating and fission Rer1p Ret2p Cop1p Sec27p Sec21p Bet1p
   YBR110W_M8_GNG_G4_mature_COPI_G1 [cytoplasm] -> YBR110W_mature [endoplasmic reticulum]

3585. YBR110W_M8_GNG_G4_mature_GLER3_final demand
   YBR110W_mature [endoplasmic reticulum] -> YBR110W_folding [endoplasmic reticulum membrane]

3586. r_0228_complex_formation
   YBR110W_folding [endoplasmic reticulum membrane] -> r_0228_complex [cytoplasm]

3587. r_4675_complex_formation
   YBR110W_folding [endoplasmic reticulum membrane] -> r_4675_complex [cytoplasm]

3588. Importing YBR111C into n
   YBR111C_peptide [cytoplasm] -> YBR111C_peptide [nucleus]

3589. export YBR111C subunit from n
   YBR111C_subunit [nucleus] -> YBR111C_subunit [cytoplasm]

3590. Importing YBR117C into n
   YBR117C_peptide [cytoplasm] -> YBR117C_peptide [nucleus]

3591. export YBR117C subunit from n
   YBR117C_subunit [nucleus] -> YBR117C_subunit [cytoplasm]

3592. YBR127C_Post_translation_PSTA_sec_BIP_NEFS_complex
   13 H2O [cytoplasm] + 13 ATP [cytoplasm] + YBR127C_translocate_3 [cytoplasm] -> 13 H+ [cytoplasm] + 13 phosphate [cytoplasm] + 13 ADP [cytoplasm] + YBR127C [endoplasmic reticulum]

3593. YBR127C_Survaliancecplx formation of misfoled protein_Yos9p_Hrd1p_Hrd3p
   8 Ubiquitin_for_Transfer [cytoplasm] + YBR127C_misf_G5 [endoplasmic reticulum] -> 8 Ubiquitin [cytoplasm] + YBR127C_misf_G6 [cytoplasm]

3594. YBR127C_COPII_common_ERGLA_Sec12p_Sar1p_Sec23p_Sec24p_Erv29p COPII formation
   YBR127C_COP_coated [endoplasmic reticulum] -> YBR127C_COP_coated [cytoplasm]

3595. YBR127C_COPII_common_ERGLA_Ypt1p_Uso1p_bug1p_Bet3p_Bet5p_Trs20p_Trs23p_Trs31p_Trs33p COPII fusion
   H2O [cytoplasm] + GTP [cytoplasm] + YBR127C_COP_coated [cytoplasm] -> H+ [cytoplasm] + phosphate [cytoplasm] + GDP [cytoplasm] + YBR127C [Golgi]

3596. YBR127C mature CPYI Gga1p Gga2p Arf1p Apl4p Apl2p Apm1p Aps1p Chc1p Clc1p Pep12p Vps45p Vps5p Swa2p
   4 H2O [cytoplasm] + 4 GTP [cytoplasm] + YBR127C_mature [Golgi] -> 4 H+ [cytoplasm] + 4 phosphate [cytoplasm] + 4 GDP [cytoplasm] + YBR127C_mature_CPY_G1 [vacuole]

3597. YBR127C mature CPYII Vps4p Vps27p Apl6p Aps3p Apm3p Apl5p Vam3p
   H2O [cytoplasm] + ATP [cytoplasm] + YBR127C_mature_CPY_G1 [vacuole] -> H+ [cytoplasm] + phosphate [cytoplasm] + ADP [cytoplasm] + YBR127C_folding [vacuole]

3598. YBR132C_Post_translation_PSTA_sec_BIP_NEFS_complex
   15 H2O [cytoplasm] + 15 ATP [cytoplasm] + YBR132C_translocate_3 [cytoplasm] -> 15 H+ [cytoplasm] + 15 phosphate [cytoplasm] + 15 ADP [cytoplasm] + YBR132C [endoplasmic reticulum]

3599. YBR132C_Survaliancecplx formation of misfoled protein_Yos9p_Hrd1p_Hrd3p
   8 Ubiquitin_for_Transfer [cytoplasm] + YBR132C_misf_G5 [endoplasmic reticulum] -> 8 Ubiquitin [cytoplasm] + YBR132C_misf_G6 [cytoplasm]

3600. YBR132C_COPII_common_ERGLA_Sec12p_Sar1p_Sec23p_Sec24p_Erv29p COPII formation
   YBR132C_COP_coated [endoplasmic reticulum] -> YBR132C_COP_coated [cytoplasm]

3601. YBR132C_COPII_common_ERGLA_Ypt1p_Uso1p_bug1p_Bet3p_Bet5p_Trs20p_Trs23p_Trs31p_Trs33p COPII fusion
   H2O [cytoplasm] + GTP [cytoplasm] + YBR132C_COP_coated [cytoplasm] -> H+ [cytoplasm] + phosphate [cytoplasm] + GDP [cytoplasm] + YBR132C [Golgi]

3602. YBR132C mature LDSV Arf1p Sec3p Sec5p Sec6p Sec8p Sec10p Sec15p Exo70p Exo84p Sec4p Chc1p Clc1p
   H2O [cytoplasm] + GTP [cytoplasm] + YBR132C_mature [Golgi] -> H+ [cytoplasm] + phosphate [cytoplasm] + GDP [cytoplasm] + YBR132C_folding [cell envelope]

3603. r_1191_fwd_complex_formation
   YBR132C_folding [cell envelope] -> r_1191_fwd_complex [cytoplasm]

3604. r_1191_rvs_complex_formation
   YBR132C_folding [cell envelope] -> r_1191_rvs_complex [cytoplasm]

3605. r_1260_1_fwd_complex_formation
   YBR132C_folding [cell envelope] -> r_1260_1_fwd_complex [cytoplasm]

3606. r_1260_1_rvs_complex_formation
   YBR132C_folding [cell envelope] -> r_1260_1_rvs_complex [cytoplasm]

3607. Importing YBR145W into n
   YBR145W_peptide [cytoplasm] -> YBR145W_peptide [nucleus]

3608. export YBR145W subunit from n
   YBR145W_subunit [nucleus] -> YBR145W_subunit [cytoplasm]

3609. Importing YBR147W into m
   YBR147W_peptide [cytoplasm] -> YBR147W_peptide [mitochondrion]

3610. export YBR147W subunit from m
   YBR147W_subunit [mitochondrion] -> YBR147W_subunit [cytoplasm]

3611. YBR159W Signal peptidase
   H2O [cytoplasm] + YBR159W_translocate_3 [cytoplasm] -> YBR159W [endoplasmic reticulum] + YBR159W_sp [endoplasmic reticulum]

3612. YBR159W_export sp to cytosol
   YBR159W_sp [endoplasmic reticulum] -> YBR159W_sp [cytoplasm]

3613. YBR159W_ERADM_sec_Sbh1p_Sss1p_Ssh1p_Cdc48p_Ubx2p_Ufd1p_Npl4p_complex
   8 Ubiquitin_for_Transfer [cytoplasm] + YBR159W_misf_G5 [endoplasmic reticulum] -> 8 Ubiquitin [cytoplasm] + YBR159W_misf_G6 [cytoplasm]

3614. YBR159W_COPII_common_ERGLA_Sec12p_Sar1p_Sec23p_Sec24p_Erv29p COPII formation
   YBR159W_COP_coated [endoplasmic reticulum] -> YBR159W_COP_coated [cytoplasm]

3615. YBR159W_COPII_common_ERGLA_Ypt1p_Uso1p_bug1p_Bet3p_Bet5p_Trs20p_Trs23p_Trs31p_Trs33p COPII fusion
   H2O [cytoplasm] + GTP [cytoplasm] + YBR159W_COP_coated [cytoplasm] -> H+ [cytoplasm] + phosphate [cytoplasm] + GDP [cytoplasm] + YBR159W [Golgi]

3616. YBR159W mature GLER COPI formation Arf1p Gea1p Gea2p Rer1p Erd2p Cop1p Sec26p Sec27p Sec21p Ret2p Sec28p Ret3p
   2 H2O [cytoplasm] + 2 GTP [cytoplasm] + YBR159W_mature [Golgi] -> 2 H+ [cytoplasm] + 2 phosphate [cytoplasm] + 2 GDP [cytoplasm] + YBR159W_mature_COPI_G1 [cytoplasm]

3617. YBR159W mature GLER COPI uncoating and fission Rer1p Ret2p Cop1p Sec27p Sec21p Bet1p
   YBR159W_mature_COPI_G1 [cytoplasm] -> YBR159W_mature [endoplasmic reticulum]

3618. YBR159W_mature_GLER3_final demand
   YBR159W_mature [endoplasmic reticulum] -> YBR159W_folding [endoplasmic reticulum membrane]

3619. r_2161_complex_formation
   YBR159W_folding [endoplasmic reticulum membrane] -> r_2161_complex [cytoplasm]

3620. r_2162_complex_formation
   YBR159W_folding [endoplasmic reticulum membrane] -> r_2162_complex [cytoplasm]

3621. r_2163_complex_formation
   YBR159W_folding [endoplasmic reticulum membrane] -> r_2163_complex [cytoplasm]

3622. r_2164_complex_formation
   YBR159W_folding [endoplasmic reticulum membrane] -> r_2164_complex [cytoplasm]

3623. r_2165_complex_formation
   YBR159W_folding [endoplasmic reticulum membrane] -> r_2165_complex [cytoplasm]

3624. r_2166_complex_formation
   YBR159W_folding [endoplasmic reticulum membrane] -> r_2166_complex [cytoplasm]

3625. r_2167_complex_formation
   YBR159W_folding [endoplasmic reticulum membrane] -> r_2167_complex [cytoplasm]

3626. YBR161W Signal peptidase
   H2O [cytoplasm] + YBR161W_translocate_3 [cytoplasm] -> YBR161W [endoplasmic reticulum] + YBR161W_sp [endoplasmic reticulum]

3627. YBR161W_export sp to cytosol
   YBR161W_sp [endoplasmic reticulum] -> YBR161W_sp [cytoplasm]

3628. YBR161W_Survaliancecplx formation of misfoled protein_Yos9p_Hrd1p_Hrd3p
   8 Ubiquitin_for_Transfer [cytoplasm] + YBR161W_misf_G5 [endoplasmic reticulum] -> 8 Ubiquitin [cytoplasm] + YBR161W_misf_G6 [cytoplasm]

3629. YBR161W_COPII_common_ERGLA_Sec12p_Sar1p_Sec23p_Sec24p_Erv29p COPII formation
   YBR161W_COP_coated [endoplasmic reticulum] -> YBR161W_COP_coated [cytoplasm]

3630. YBR161W_COPII_common_ERGLA_Ypt1p_Uso1p_bug1p_Bet3p_Bet5p_Trs20p_Trs23p_Trs31p_Trs33p COPII fusion
   H2O [cytoplasm] + GTP [cytoplasm] + YBR161W_COP_coated [cytoplasm] -> H+ [cytoplasm] + phosphate [cytoplasm] + GDP [cytoplasm] + YBR161W [Golgi]

3631. YBR161W_mature_Direct vacuol transit pathway_Apl6p_Aps3p_Apm3p_Apl5p_Vam3p_Clc1p_Chc1p_Arf1p_Swa2p_Vps1p
   4 H2O [cytoplasm] + 4 GTP [cytoplasm] + YBR161W_mature [Golgi] -> 4 H+ [cytoplasm] + 4 phosphate [cytoplasm] + 4 GDP [cytoplasm] + YBR161W_folding [vacuolar membrane]

3632. Importing YBR176W into m
   YBR176W_peptide [cytoplasm] -> YBR176W_peptide [mitochondrion]

3633. export YBR176W subunit from m
   YBR176W_subunit [mitochondrion] -> YBR176W_subunit [cytoplasm]

3634. Importing YBR180W into p
   YBR180W_peptide [cytoplasm] -> YBR180W_peptide [peroxisome]

3635. export YBR180W subunit from p
   YBR180W_subunit [peroxisome] -> YBR180W_subunit [cytoplasm]

3636. YBR183W_Post_translation_PSTA_sec_BIP_NEFS_complex
   8 H2O [cytoplasm] + 8 ATP [cytoplasm] + YBR183W_translocate_3 [cytoplasm] -> 8 H+ [cytoplasm] + 8 phosphate [cytoplasm] + 8 ADP [cytoplasm] + YBR183W [endoplasmic reticulum]

3637. YBR183W_ERADM_sec_Sbh1p_Sss1p_Ssh1p_Cdc48p_Ubx2p_Ufd1p_Npl4p_complex
   8 Ubiquitin_for_Transfer [cytoplasm] + YBR183W_misf_G5 [endoplasmic reticulum] -> 8 Ubiquitin [cytoplasm] + YBR183W_misf_G6 [cytoplasm]

3638. YBR183W_COPII_common_ERGLA_Sec12p_Sar1p_Sec23p_Sec24p_Erv29p COPII formation
   YBR183W_COP_coated [endoplasmic reticulum] -> YBR183W_COP_coated [cytoplasm]

3639. YBR183W_COPII_common_ERGLA_Ypt1p_Uso1p_bug1p_Bet3p_Bet5p_Trs20p_Trs23p_Trs31p_Trs33p COPII fusion
   H2O [cytoplasm] + GTP [cytoplasm] + YBR183W_COP_coated [cytoplasm] -> H+ [cytoplasm] + phosphate [cytoplasm] + GDP [cytoplasm] + YBR183W [Golgi]

3640. YBR183W mature GLER COPI formation Arf1p Gea1p Gea2p Rer1p Erd2p Cop1p Sec26p Sec27p Sec21p Ret2p Sec28p Ret3p
   2 H2O [cytoplasm] + 2 GTP [cytoplasm] + YBR183W_mature [Golgi] -> 2 H+ [cytoplasm] + 2 phosphate [cytoplasm] + 2 GDP [cytoplasm] + YBR183W_mature_COPI_G1 [cytoplasm]

3641. YBR183W mature GLER COPI uncoating and fission Rer1p Ret2p Cop1p Sec27p Sec21p Bet1p
   YBR183W_mature_COPI_G1 [cytoplasm] -> YBR183W_mature [endoplasmic reticulum]

3642. YBR183W_mature_GLER3_final demand
   YBR183W_mature [endoplasmic reticulum] -> YBR183W_folding [endoplasmic reticulum membrane]

3643. r_0919_complex_formation
   YBR183W_folding [endoplasmic reticulum membrane] -> r_0919_complex [cytoplasm]

3644. Importing YBR192W into m
   YBR192W_peptide [cytoplasm] -> YBR192W_peptide [mitochondrion]

3645. export YBR192W subunit from m
   YBR192W_subunit [mitochondrion] -> YBR192W_subunit [cytoplasm]

3646. YBR199W Signal peptidase
   H2O [cytoplasm] + YBR199W_translocate_3 [cytoplasm] -> YBR199W [endoplasmic reticulum] + YBR199W_sp [endoplasmic reticulum]

3647. YBR199W_export sp to cytosol
   YBR199W_sp [endoplasmic reticulum] -> YBR199W_sp [cytoplasm]

3648. YBR199W_Survaliancecplx formation of misfoled protein_Yos9p_Hrd1p_Hrd3p
   8 Ubiquitin_for_Transfer [cytoplasm] + YBR199W_misf_G5 [endoplasmic reticulum] -> 8 Ubiquitin [cytoplasm] + YBR199W_misf_G6 [cytoplasm]

3649. YBR199W_COPII_common_ERGLA_Sec12p_Sar1p_Sec23p_Sec24p_Erv29p COPII formation
   YBR199W_COP_coated [endoplasmic reticulum] -> YBR199W_COP_coated [cytoplasm]

3650. YBR199W_COPII_common_ERGLA_Ypt1p_Uso1p_bug1p_Bet3p_Bet5p_Trs20p_Trs23p_Trs31p_Trs33p COPII fusion
   H2O [cytoplasm] + GTP [cytoplasm] + YBR199W_COP_coated [cytoplasm] -> H+ [cytoplasm] + phosphate [cytoplasm] + GDP [cytoplasm] + YBR199W [Golgi]

3651. YBR199W mature CPYI Gga1p Gga2p Arf1p Apl4p Apl2p Apm1p Aps1p Chc1p Clc1p Pep12p Vps45p Vps5p Swa2p
   4 H2O [cytoplasm] + 4 GTP [cytoplasm] + YBR199W_mature [Golgi] -> 4 H+ [cytoplasm] + 4 phosphate [cytoplasm] + 4 GDP [cytoplasm] + YBR199W_mature_CPY_G1 [vacuole]

3652. YBR199W mature CPYII Vps4p Vps27p Apl6p Aps3p Apm3p Apl5p Vam3p
   H2O [cytoplasm] + ATP [cytoplasm] + YBR199W_mature_CPY_G1 [vacuole] -> H+ [cytoplasm] + phosphate [cytoplasm] + ADP [cytoplasm] + YBR199W_folding [vacuole]

3653. r_0192_1_complex_formation
   YBR199W_folding [vacuole] -> r_0192_1_complex [cytoplasm]

3654. Importing YBR204C into lp
   YBR204C_peptide [cytoplasm] -> YBR204C_peptide [lipid particle]

3655. export YBR204C subunit from lp
   YBR204C_subunit [lipid particle] -> YBR204C_subunit [cytoplasm]

3656. Importing YBR221C into m
   YBR221C_peptide [cytoplasm] -> YBR221C_peptide [mitochondrion]

3657. export YBR221C subunit from m
   YBR221C_subunit [mitochondrion] -> YBR221C_subunit [cytoplasm]

3658. YBR229C Signal peptidase
   H2O [cytoplasm] + YBR229C_translocate_3 [cytoplasm] -> YBR229C [endoplasmic reticulum] + YBR229C_sp [endoplasmic reticulum]

3659. YBR229C_export sp to cytosol
   YBR229C_sp [endoplasmic reticulum] -> YBR229C_sp [cytoplasm]

3660. YBR229C_M9_Survaliancecplx formation of misfoled protein_Yos9p_Hrd1p_Hrd3p
   8 Ubiquitin_for_Transfer [cytoplasm] + YBR229C_M9_misf_G5 [endoplasmic reticulum] -> 8 Ubiquitin [cytoplasm] + YBR229C_M9_misf_G6 [cytoplasm]

3661. YBR229C M9 ERAD sec Dsk2p Rad23p Png1p Uba1p complex
   YBR229C_M9_misf_G6 [cytoplasm] -> 22 N-acetyl-alpha-D-glucosamine 1-phosphate [cytoplasm] + 77 D-mannose [endoplasmic reticulum] + YBR229C_misfolding [cytoplasm]

3662. YBR229C_M8_COPII_common_ERGLA_Sec12p_Sar1p_Sec23p_Sec24p_Erv29p COPII formation
   YBR229C_M8_COP_coated [endoplasmic reticulum] -> YBR229C_M8_COP_coated [cytoplasm]

3663. YBR229C_M8_COPII_common_ERGLA_Ypt1p_Uso1p_bug1p_Bet3p_Bet5p_Trs20p_Trs23p_Trs31p_Trs33p COPII fusion
   H2O [cytoplasm] + GTP [cytoplasm] + YBR229C_M8_COP_coated [cytoplasm] -> H+ [cytoplasm] + phosphate [cytoplasm] + GDP [cytoplasm] + YBR229C_M8 [Golgi]

3664. YBR229C M8 GNG G4 mature GLER COPI formation Arf1p Gea1p Gea2p Rer1p Erd2p Cop1p Sec26p Sec27p Sec21p Ret2p Sec28p Ret3p
   2 H2O [cytoplasm] + 2 GTP [cytoplasm] + YBR229C_M8_GNG_G4_mature [Golgi] -> 2 H+ [cytoplasm] + 2 phosphate [cytoplasm] + 2 GDP [cytoplasm] + YBR229C_M8_GNG_G4_mature_COPI_G1 [cytoplasm]

3665. YBR229C M8 GNG G4 mature GLER COPI uncoating and fission Rer1p Ret2p Cop1p Sec27p Sec21p Bet1p
   YBR229C_M8_GNG_G4_mature_COPI_G1 [cytoplasm] -> YBR229C_mature [endoplasmic reticulum]

3666. YBR235W_Post_translation_PSTA_sec_BIP_NEFS_complex
   28 H2O [cytoplasm] + 28 ATP [cytoplasm] + YBR235W_translocate_3 [cytoplasm] -> 28 H+ [cytoplasm] + 28 phosphate [cytoplasm] + 28 ADP [cytoplasm] + YBR235W [endoplasmic reticulum]

3667. YBR235W_Survaliancecplx formation of misfoled protein_Yos9p_Hrd1p_Hrd3p
   8 Ubiquitin_for_Transfer [cytoplasm] + YBR235W_misf_G5 [endoplasmic reticulum] -> 8 Ubiquitin [cytoplasm] + YBR235W_misf_G6 [cytoplasm]

3668. YBR235W_COPII_common_ERGLA_Sec12p_Sar1p_Sec23p_Sec24p_Erv29p COPII formation
   YBR235W_COP_coated [endoplasmic reticulum] -> YBR235W_COP_coated [cytoplasm]

3669. YBR235W_COPII_common_ERGLA_Ypt1p_Uso1p_bug1p_Bet3p_Bet5p_Trs20p_Trs23p_Trs31p_Trs33p COPII fusion
   H2O [cytoplasm] + GTP [cytoplasm] + YBR235W_COP_coated [cytoplasm] -> H+ [cytoplasm] + phosphate [cytoplasm] + GDP [cytoplasm] + YBR235W [Golgi]

3670. YBR235W mature CPYI Gga1p Gga2p Arf1p Apl4p Apl2p Apm1p Aps1p Chc1p Clc1p Pep12p Vps45p Vps5p Swa2p
   4 H2O [cytoplasm] + 4 GTP [cytoplasm] + YBR235W_mature [Golgi] -> 4 H+ [cytoplasm] + 4 phosphate [cytoplasm] + 4 GDP [cytoplasm] + YBR235W_mature_CPY_G1 [vacuole]

3671. YBR235W mature CPYII Vps4p Vps27p Apl6p Aps3p Apm3p Apl5p Vam3p
   H2O [cytoplasm] + ATP [cytoplasm] + YBR235W_mature_CPY_G1 [vacuole] -> H+ [cytoplasm] + phosphate [cytoplasm] + ADP [cytoplasm] + YBR235W_folding [vacuole]